Pyruvate metabolism in [Firmicutes] bacterium CAG:313 (metagenomic species pangenome msp_0821)
Subsystem of Gut microbiome atlas model msp_0821, a genome-scale metabolic model of [Firmicutes] bacterium CAG:313 (metagenomic species pangenome msp_0821). It holds 7 reactions.
The model file names no subsystems; reactions are grouped by the subsystem or pathway that their identifiers have in BiGG, VMH, KEGG or MetaCyc, so a group may be only a fragment of its pathway.

- PPi + AMP + Phosphoenolpyruvate → ATP + Phosphate + Pyruvate + H+ in the cytosol. ATP:pyruvate,orthophosphate phosphotransferase (EC 2.7.9.1), no gene assigned.
- NAD + L-Malate ⇌ NADH + CO2 + Pyruvate in the cytosol. (S)-Malate:NADP+ oxidoreductase(oxaloacetate-decarboxylating) (EC 1.1.1.38, 1.1.1.39, 1.1.1.40, 4.1.1.3), no gene assigned.
- NADP + L-Malate ⇌ NADPH + CO2 + Pyruvate in the cytosol. (S)-Malate:NADP+ oxidoreductase(oxaloacetate-decarboxylating) (EC 1.1.1.38, 1.1.1.39, 1.1.1.40, 4.1.1.3), no gene assigned.
- NADH + Pyruvate + H+ → NAD + D-Lactate in the cytosol. (R)-Lactate:NAD+ oxidoreductase (EC 1.1.1.28), no gene assigned.
- Oxaloacetate + H+ → CO2 + Pyruvate in the cytosol. Oxaloacetate carboxy-lyase (EC 4.1.1.3), no gene assigned.
- H2O + (R)-S-Lactoylglutathione → GSH + H+ + D-Lactate in the cytosol. S-(2-Hydroxyacyl)glutathione hydrolase (EC 3.1.2.6), no gene assigned.
- Phosphoenolpyruvate + NDP → Pyruvate + NTP in the cytosol. NTP:pyruvate O2-phosphotransferase (EC 2.7.1.40), no gene assigned.